De Novo Triacylglycerol Biosynthesis TG(18:3(9Z,12Z,15Z)/16:1(9Z)/18:4(6Z,9Z,12Z,15Z)) (PW175847)

Organism: Rattus norvegicus
Category: Metabolic
Propagated by homology from PW026545

Summary:
A triglyceride (TG, triacylglycerol, TAG, or triacylglyceride) is an ester derived from glycerol and three fatty acids. Triglycerides are the main constituents of body fat in humans and other animals, as well as vegetable fat. They are also present in the blood to enable the bidirectional transference of adipose fat and blood glucose from the liver, and are a major component of human skin oils. (Wikipedia) De novo biosynthesis of triglycerides is also known as the phosphatidic acid pathway, and it is mainly associated with the liver and adipose tissue. All membrane-localized enzymes are coloured dark green in the image. First, dihydroxyacetone phosphate (or glycerone phosphate) from glycolysis is used by the cytosolic enzyme glycerol-3-phosphate dehydrogenase [NAD(+)] to synthesize sn-glycerol 3-phosphate. Second, the mitochondrial outer membrane enzyme glycerol-3-phosphate acyltransferase esterifies an acyl-group to the sn-1 position of sn-glycerol 3-phosphate to form 1-acyl-sn-glycerol 3-phosphate (lysophosphatidic acid or LPA). The next three steps are localized to the endoplasmic reticulum membrane. The enzyme 1-acyl-sn-glycerol-3-phosphate acyltransferase converts LPA into phosphatidic acid (1,2-diacyl-sn-glycerol 3-phosphate) by esterifying an acyl-group to the sn-2 position of the glycerol backbone. Next, magnesium-dependent phosphatidate phosphatase catalyzes the conversion of phosphatidic acid into diacylglycerol. Last, the enzyme diacylglycerol O-acyltransferase synthesizes triacylglycerol from diacylglycerol and a fatty acyl-CoA.